# Cardiolipin Biosynthesis CL(22:5(7Z,10Z,13Z,16Z,19Z)/16:1(9Z)/16:0/22:6(4Z,7Z,10Z,13Z,16Z,19Z)) (SMP0236949)

Organism: Homo sapiens
Category: Metabolite Pathway / Metabolic

## Summary
Cardiolipin (CL) is an important component of the inner mitochondrial membrane where it constitutes about 20% of the total lipid composition. It is essential for the optimal function of numerous enzymes that are involved in mitochondrial energy metabolism (Wikipedia). Cardiolipin biosynthesis occurs mainly in the mitochondria, but there also exists an alternative synthesis route for CDP-diacylglycerol that takes place in the endoplasmic reticulum. This second route may supplement this pathway. All membrane-localized enzymes are coloured dark green in the image. First, dihydroxyacetone phosphate (or glycerone phosphate) from glycolysis is used by the cytosolic enzyme glycerol-3-phosphate dehydrogenase [NAD(+)] to synthesize sn-glycerol 3-phosphate. Second, the mitochondrial outer membrane enzyme glycerol-3-phosphate acyltransferase esterifies an acyl-group to the sn-1 position of sn-glycerol 3-phosphate to form 1-acyl-sn-glycerol 3-phosphate (lysophosphatidic acid or LPA). Third, the enzyme 1-acyl-sn-glycerol-3-phosphate acyltransferase converts LPA into phosphatidic acid (PA or 1,2-diacyl-sn-glycerol 3-phosphate) by esterifying an acyl-group to the sn-2 position of the glycerol backbone. PA is then transferred to the inner mitochondrial membrane to continue cardiolipin synthesis. Fourth, magnesium-dependent phosphatidate cytidylyltransferase catalyzes the conversion of PA into CDP-diacylglycerol. Fifth, CDP-diacylglycerol--glycerol-3-phosphate 3-phosphatidyltransferase synthesizes phosphatidylglycerophosphate (PGP). Sixth, phosphatidylglycerophosphatase and protein-tyrosine phosphatase dephosphorylates PGP to form phosphatidylglycerol (PG). Last, cardiolipin synthase catalyzes the synthesis of cardiolipin by transferring a phosphatidyl group from a second CDP-diacylglycerol to PG. It requires a divalent metal cation cofactor.

## Proteins
Glycerol-3-phosphate dehydrogenase [NAD(+)], cytoplasmic (GPD1, P21695); 1-Acyl-sn-glycerol-3-phosphate acyltransferase epsilon (AGPAT5, Q9NUQ2); Phosphatidate cytidylyltransferase 2 (CDS2, O95674); CDP-diacylglycerol--glycerol-3-phosphate 3-phosphatidyltransferase, mitochondrial (PGS1, Q32NB8); Phosphatidylglycerophosphatase and protein-tyrosine phosphatase 1 (PTPMT1, Q8WUK0); Cardiolipin synthase (CRLS1, Q9UJA2); Glycerol-3-phosphate acyltransferase

## Genes in the diagram
GPAM

## Metabolites
CDP-DG(16:0/22:6(4Z,7Z,10Z,13Z,16Z,19Z)); CDP-DG(22:5(7Z,10Z,13Z,16Z,19Z)/16:1(9Z)); Clupanodonoyl-CoA; Coenzyme A; Cytidine monophosphate; Cytidine triphosphate; Dihydroxyacetone phosphate; Glycerol 3-phosphate; Hydrogen Ion; LysoPA(22:5(7Z,10Z,13Z,16Z,19Z)/0:0); NAD; NADH; PA(22:5(7Z,10Z,13Z,16Z,19Z)/16:1(9Z)); Palmitoleyl-CoA; PG(16:0/16:0); PGP(22:5(7Z,10Z,13Z,16Z,19Z)/16:1(9Z)); Phosphate; Pyrophosphate; Water

## Reactions among these elements
1. Dihydroxyacetone phosphate + NADH => Glycerol 3-phosphate + NAD; enzyme: Glycerol-3-phosphate dehydrogenase [NAD(+)], cytoplasmic (GPD1)
2. Clupanodonoyl-CoA + Glycerol 3-phosphate => Coenzyme A + LysoPA(22:5(7Z,10Z,13Z,16Z,19Z)/0:0); enzyme: Glycerol-3-phosphate acyltransferase (GPAM)
3. LysoPA(22:5(7Z,10Z,13Z,16Z,19Z)/0:0) + Palmitoleyl-CoA => PA(22:5(7Z,10Z,13Z,16Z,19Z)/16:1(9Z)) + Coenzyme A; enzyme: 1-Acyl-sn-glycerol-3-phosphate acyltransferase epsilon (AGPAT5)
4. Cytidine triphosphate + PA(22:5(7Z,10Z,13Z,16Z,19Z)/16:1(9Z)) => Pyrophosphate + CDP-DG(22:5(7Z,10Z,13Z,16Z,19Z)/16:1(9Z)); enzyme: Phosphatidate cytidylyltransferase 2 (CDS2)
5. CDP-DG(22:5(7Z,10Z,13Z,16Z,19Z)/16:1(9Z)) + Glycerol 3-phosphate => PGP(22:5(7Z,10Z,13Z,16Z,19Z)/16:1(9Z)) + Cytidine monophosphate; enzyme: CDP-diacylglycerol--glycerol-3-phosphate 3-phosphatidyltransferase, mitochondrial (PGS1)

## References
PMID 16678169, PMID 21173190, PMID 22409430, PMID 16460752, PMID 24549054, PMID 7772607, PMID 14702039, PMID 17974005